Glycine and Serine Metabolism in Komagataella phaffii GS115
Subsystem of P. pastoris model iMT1026 v3 (Ampholyt/ppa-yli-comparison), a genome-scale metabolic model of Komagataella phaffii GS115. It holds 25 reactions and 20 genes.

1. Aminoacetone:oxygen oxidoreductase(deaminating)(flavin-containing), EC 1.4.3.4
   H2O + Oxygen + Aminoacetone → Ammonium + H2O2 + Methylglyoxal  (cytosol)

2. glycine C-acetyltransferase, EC 2.3.1.29
   CoA + L-2-Amino-3-oxobutanoate → Acetyl-CoA + Glycine  (cytosol)

3. glycine:oxygen oxidoreductase (deaminating);, EC 1.4.3.3
   H2O + Oxygen + Glycine → Ammonium + H2O2 + Glyoxylate  (cytosol)
   Genes: PAS_chr3_1033 Closed in the default model.

4. Alanine glyoxylate aminotransferase (irreversible), EC 2.6.1.44
   L-Alanine + Glyoxylate → Pyruvate + Glycine  (cytosol)
   Genes: PAS_chr4_0416

5. glycine hydroxymethyltransferase, reversible, EC 2.1.2.1
   L-Serine + Tetrahydrofolate ⇌ H2O + Glycine + 5,10-Methylenetetrahydrofolate  (cytosol)
   Genes: PAS_chr4_0415

6. 2-Oxobutanoate dehydrogenase, cytosolic, EC 1.2.7.2
   NAD+ + CoA + 2-Oxobutanoate → CO2 + NADH + Propanoyl-CoA  (mitochondria)

7. primary-amine oxidase, EC 1.4.3.21
   H2O + Oxygen + Cadaverine → Ammonium + H2O2 + 5-Aminopentanal  (cytosol)
   Genes: PAS_chr2-1_0307 or PAS_chr4_0621 or PAS_chr1-4_0441

8. glycine hydroxymethyltransferase, reversible, mitochondrial, EC 2.1.2.1
   Tetrahydrofolate + L-Serine ⇌ H2O + Glycine + 5,10-Methylenetetrahydrofolate  (mitochondria)
   Genes: PAS_chr4_0587

9. glycine-cleavage complex (lipoamide), mitochondrial, EC 1.4.4.2
   H+ + Glycine + Lipoamide ⇌ CO2 + S-aminomethyldihydrolipoamide  (mitochondria)
   Genes: PAS_FragB_0053 or PAS_chr2-2_0048 or PAS_chr2-2_0492 or PAS_FragB_0009

10. glycine-cleavage system (lipoamide) irreversible, mitochondrial, EC 2.1.2.10
   Tetrahydrofolate + S-aminomethyldihydrolipoamide → 5,10-Methylenetetrahydrofolate + Ammonium + Dihydrolipoamide  (mitochondria)
   Genes: PAS_FragB_0053 or PAS_chr2-2_0048 or PAS_chr2-2_0492 or PAS_FragB_0009

11. glycine-cleavage complex (lipoamide), mitochondrial, EC 1.8.1.4
   NAD+ + Dihydrolipoamide ⇌ H+ + NADH + Lipoamide  (mitochondria)
   Genes: PAS_FragB_0053 or PAS_chr2-2_0048 or PAS_chr2-2_0492 or PAS_FragB_0009

12. glycine cleavage system, mitochondrial, EC 2.1.2.10
   NAD+ + Glycine + Tetrahydrofolate → CO2 + NADH + 5,10-Methylenetetrahydrofolate + Ammonium  (mitochondria)
   Genes: PAS_FragB_0053 or PAS_chr2-2_0048 or PAS_chr2-2_0492 or PAS_FragB_0009

13. glycine-cleavage complex (lipoylprotein), mitochondrial, EC 1.4.4.2
   H+ + Glycine + Lipoylprotein ⇌ CO2 + S-Aminomethyldihydrolipoylprotein  (mitochondria)
   Genes: PAS_FragB_0053 or PAS_chr2-2_0048 or PAS_chr2-2_0492 or PAS_FragB_0009

14. glycine-cleavage complex (lipoylprotein) irreversible, mitochondrial, EC 2.1.2.10
   Tetrahydrofolate + S-Aminomethyldihydrolipoylprotein → 5,10-Methylenetetrahydrofolate + Ammonium + Dihydrolipoylprotein  (mitochondria)
   Genes: PAS_FragB_0053 or PAS_chr2-2_0048 or PAS_chr2-2_0492 or PAS_FragB_0009

15. glycine-cleavage complex (lipoylprotein), mitochondrial, EC 1.8.1.4
   NAD+ + Dihydrolipoylprotein ⇌ H+ + NADH + Lipoylprotein  (mitochondria)
   Genes: PAS_FragB_0053 or PAS_chr2-2_0048 or PAS_chr2-2_0492 or PAS_FragB_0009

16. homoserine dehydrogenase (NADH), irreversible, EC 1.1.1.3
   H+ + NADH + L-Aspartate 4-semialdehyde → NAD+ + L-Homoserine  (cytosol)
   Genes: PAS_chr1-4_0049

17. homoserine kinase, EC 2.7.1.39
   ATP + L-Homoserine → H+ + ADP + O-Phospho-L-homoserine  (cytosol)
   Genes: PAS_chr3_0899

18. homoserine dehydrogenase (NADP), irreversible, EC 1.1.1.3
   H+ + NADPH + L-Aspartate 4-semialdehyde → NADP + L-Homoserine  (cytosol)
   Genes: PAS_chr1-4_0049

19. phosphoglycerate dehydrogenase, EC 1.1.1.95
   NAD+ + 3-Phospho-D-glycerate → H+ + NADH + 3-Phosphohydroxypyruvate  (cytosol)
   Genes: PAS_chr2-1_0657

20. phosphoserine transaminase, EC 2.6.1.52
   L-Glutamate + 3-Phosphohydroxypyruvate → 2-Oxoglutarate + O-Phospho-L-serine  (cytosol)
   Genes: PAS_chr3_0566

21. phosphoserine phosphatase (L-serine), EC 3.1.3.3
   H2O + O-Phospho-L-serine → Phosphate + L-Serine  (cytosol)
   Genes: PAS_chr4_0285

22. L-serine dehydrogenase, EC 1.1.1.276
   NADP + L-Serine ⇌ H+ + NADPH + 2-Aminomalonate semialdehyde  (cytosol)
   Genes: PAS_chr3_0349

23. L-serine dehydrogenase, spontaneous, EC 1.1.1.276
   H+ + 2-Aminomalonate semialdehyde → CO2 + Aminoacetaldehyde  (cytosol)

24. cystathionine beta-synthase, EC 4.2.1.22
   L-Homocysteine + L-Serine → H2O + L-Cystathionine  (cytosol)
   Genes: PAS_chr2-2_0137

25. L-serine deaminase, EC 4.3.1.17
   L-Serine → Ammonium + Pyruvate  (cytosol)
   Genes: PAS_chr1-4_0243 or PAS_chr2-2_0408

Genes: PAS_FragB_0053, PAS_chr2-2_0048, PAS_chr2-2_0492, PAS_FragB_0009, PAS_chr3_0349, PAS_chr3_1033, PAS_chr2-1_0307, PAS_chr4_0621, PAS_chr1-4_0441, PAS_chr2-2_0137, PAS_chr4_0415, PAS_chr4_0587, PAS_chr1-4_0049, PAS_chr3_0899, PAS_chr2-1_0657, PAS_chr3_0566, PAS_chr4_0285, PAS_chr1-4_0243, PAS_chr2-2_0408, PAS_chr4_0416